A KEGG organism pathway
Organism: Corynebacterium pseudotuberculosis 258 (Prokaryotes > Bacteria > Actinomycetota > Corynebacterium)
Genes are placed on KEGG's reference pathway by orthology. The organism may not use every step.

Reaction sequence 1:
Step 1: Propanoyl-CoA => (S)-Methylmalonyl-CoA. ATP + Propanoyl-CoA + HCO3- <=> ADP + Orthophosphate + (S)-Methylmalonyl-CoA (R01859, EC 6.4.1.3). Catalysed by acetyl-CoA/propionyl-CoA/long-chain acyl-CoA carboxylase, biotin carboxylase, biotin carboxyl carrier protein: CP258_02565; propionyl-CoA/long-chain acyl-CoA carboxylase carboxyl transferase subunit: CP258_02610, CP258_02615; acyl-CoA carboxylase epsilon subunit: CP258_02605.
Step 2: (S)-Methylmalonyl-CoA <=> (R)-Methylmalonyl-CoA. (R)-Methylmalonyl-CoA <=> (S)-Methylmalonyl-CoA (R02765, EC 5.1.99.1). Catalysed by methylmalonyl-CoA/ethylmalonyl-CoA epimerase: mce (CP258_04450).
Step 3: (R)-Methylmalonyl-CoA <=> Succinyl-CoA (R00833, EC 5.4.99.2). Catalysed by methylmalonyl-CoA mutase: scpA (CP258_05540), CP258_05545.

Further reactions:
(Z)-But-2-ene-1,2,3-tricarboxylate <=> (2S,3R)-3-Hydroxybutane-1,2,3-tricarboxylate. (2S,3R)-3-Hydroxybutane-1,2,3-tricarboxylate <=> (Z)-But-2-ene-1,2,3-tricarboxylate + H2O (R04425, EC 4.2.1.99). Catalysed by aconitate hydratase A / 2-methylisocitrate dehydratase: acnA (CP258_05595).
Propanoyl phosphate <=> Propanoyl-CoA. Propanoyl-CoA + Orthophosphate <=> Propanoyl phosphate + CoA (R00921, EC 2.3.1.8). Catalysed by phosphate acetyltransferase: CP258_09495.
2-Oxobutanoate <=> Propanoyl-CoA. 2-Oxobutanoate + CoA <=> Propanoyl-CoA + Formate (R06987, EC 2.3.1.54). Catalysed by formate C-acetyltransferase: pflB (CP258_01355).
Enzyme N6-(dihydrolipoyl)lysine => Enzyme N6-(lipoyl)lysine. Enzyme N6-(dihydrolipoyl)lysine + NAD+ <=> Enzyme N6-(lipoyl)lysine + NADH + H+ (R07618, EC 1.8.1.4). Catalysed by dihydrolipoyl dehydrogenase: lpdA (CP258_01295).
Propanoate <=> Propanoyl phosphate. ATP + Propanoate <=> ADP + Propanoyl phosphate (R01353, EC 2.7.2.1). Catalysed by acetate kinase: CP258_09490.
Propenoyl-CoA => Propanoyl-CoA. Propanoyl-CoA + NADP+ <=> Propenoyl-CoA + NADPH + H+ (R00919, EC 1.3.1.-). Catalysed by acrylyl-CoA reductase (NADPH): CP258_08320.
Acetyl-CoA => Malonyl-CoA. ATP + Acetyl-CoA + HCO3- <=> ADP + Orthophosphate + Malonyl-CoA (R00742, EC 6.4.1.2). Catalysed by acetyl-CoA/propionyl-CoA/long-chain acyl-CoA carboxylase, biotin carboxylase, biotin carboxyl carrier protein: CP258_02565.
Malonyl-CoA <=> Acetyl-CoA. Malonyl-CoA + Pyruvate <=> Acetyl-CoA + Oxaloacetate (R00353, EC 2.1.3.1). Catalysed by methylmalonyl-CoA carboxyltransferase 5S subunit: CP258_02985; methylmalonyl-CoA carboxyltransferase 12S subunit: CP258_02990, CP258_02995; methylmalonyl-CoA carboxyltransferase 1.3S subunit: CP258_03000.
(S)-Methylmalonyl-CoA <=> Propanoyl-CoA. (S)-Methylmalonyl-CoA + Pyruvate <=> Propanoyl-CoA + Oxaloacetate (R00930, EC 2.1.3.1). Catalysed by methylmalonyl-CoA carboxyltransferase 5S subunit: CP258_02985.
2-Hydroxybutanoic acid <=> 2-Oxobutanoate. 2-Hydroxybutanoic acid + NAD+ <=> 2-Oxobutanoate + NADH + H+ (R01000, EC 1.1.1.27). Catalysed by L-lactate dehydrogenase: CP258_01605, CP258_10295.

The pathway described above: Propanoate metabolism - Corynebacterium pseudotuberculosis 258
KEGG pathway coe00640
Class: Metabolism > Carbohydrate metabolism

Modules complete in this genome:
Propanoyl-CoA metabolism, propanoyl-CoA => succinyl-CoA (M00741)
